One subsystem of AGORA2 Enterococcus faecium 7330884 2, a genome-scale metabolic model of Enterococcus faecium 7330884 2, version 2.01: 10 reactions and 9 genes.

1. N-Acetylglucosamine Kinase, EC 2.7.1.59
   N-acetyl-D-glucosamine + ATP -> N-acetyl-D-glucosamine 6-phosphate(2-) + ADP + proton  (cytosol)
   Rhea 17420; KEGG R01201; MetaNetX MNXR95249

2. N-Acetylglucosamine-6-Phosphate Deacetylase, EC 3.5.1.25
   N-acetyl-D-glucosamine 6-phosphate(2-) + Water -> Acetate + D-Glucosamine 6-phosphate  (cytosol)
   Genes: SEM_RS10820
   Rhea 22939; KEGG R02059; MetaNetX MNXR95528

3. Glucosamine-6-Phosphate Deaminase, EC 3.5.99.6
   D-Glucosamine 6-phosphate + Water -> D-Fructose 6-phosphate + Ammonium  (cytosol)
   Genes: SEM_RS06055
   Rhea 12175; KEGG R00765; MetaNetX MNXR99905

4. Glutamine-Fructose-6-Phosphate Transaminase, EC 2.6.1.16
   D-Fructose 6-phosphate + L-glutamine -> D-Glucosamine 6-phosphate + L-glutamate  (cytosol)
   Genes: 1157423.3.1154.peg
   MetaNetX MNXR100107

5. N-Acetyl-D-Mannosamine Kinase, EC 2.7.1.60
   N-acetyl-D-mannosamine + ATP -> N-acetyl-D-mannosamine 6-phosphate(2-) + ADP + proton  (cytosol)
   Genes: SEM_RS12365
   Rhea 25256; KEGG R02705; MetaNetX MNXR95805

6. UDP-N-Acetylglucosamine Diphosphorylase, EC 2.7.7.23
   N-Acetyl-D-glucosamine 1-phosphate + proton + UTP -> Diphosphate + UDP-N-acetyl-alpha-D-glucosamine(2-)  (cytosol)
   Genes: 1157423.3.2247_5_4.peg
   MetaNetX MNXR105033

7. UDP-N-acetylglucosamine 2-epimerase, EC 5.1.3.14
   UDP-N-acetyl-alpha-D-glucosamine(2-) <-> UDP-N-acetyl-D-mannosamine  (cytosol)
   MetaNetX MNXR55976

8. beta-1,4-N-acetylmannosaminyltransferase, EC 2.4.1.187
   UDP-N-acetyl-D-mannosamine + Undecaprenyl diphospho N-acetyl-glucosamine <-> N-Acetyl-beta-D-mannosaminyl-1,4-N-acetyl-D- glucosaminyldiphosphoundecaprenol + proton + UDP  (cytosol)
   MetaNetX MNXR71097

9. UDP-N-Acetylglucosamine 4-Epimerase, EC 5.1.3.7
   UDP-N-acetyl-alpha-D-glucosamine(2-) <-> UDP-N-acetyl-D-galactosamine(2-)  (cytosol)
   Genes: SEM_RS07835 or SEM_RS08525
   MetaNetX MNXR55978

10. UDP-N-acetylglucosamine 1-carboxyvinyltransferase (EC 2.5.1.7)
   Phosphoenolpyruvate + UDP-N-acetyl-alpha-D-glucosamine(2-) <-> hydrogenphosphate + UDP-N-acetyl-3-O-(1-carboxyvinyl)-D-glucosamine  (cytosol)
   Genes: SEM_RS12385 or SEM_RS07175
   MetaNetX MNXR55980

Subsystem: Aminosugar metabolism